One subsystem of filtered-Reactions.tbl (DriesClose/Validation-PaRMMoSaHN), a genome-scale metabolic model of an organism or community that the file does not name: 10 reactions and 5 genes.

reaction | equation | compartment | EC | gene rule | PMID
GTP 7,8-8,9-dihydrolase (diphosphate-forming) | 3 H2O + GTP → PPi + 3 H+ + Formate + 2,5-Diamino-6-(5'-phosphoribosylamino)-4-pyrimidineone | cytosol | 3.5.4.25 | MAHDIM_06030 | -
2,5-Diamino-6-hydroxy-4-(5-phosphoribosylamino)-pyrimidine 2-aminohydrolase | H2O + H+ + 2,5-Diamino-6-(5'-phosphoribosylamino)-4-pyrimidineone → NH3 + 5-Amino-6--5-phosphoribosylaminouracil | cytosol | 3.5.4.26 | MAHDIM_06020 | -
2,5-diamino-6-(5-phospho-D-ribitylamino)pyrimidin-4(3H)-one:NAD+ 1'-oxidoreductase | H+ + NADH + 2,5-Diamino-6-(5'-phosphoribosylamino)-4-pyrimidineone ⇌ NAD + 2,5-diamino-6-ribitylamino-4(3H)-pyrimidinone 5'-phosphate | cytosol | 1.1.1.302 | - | -
2,5-diamino-6-(5-phospho-D-ribitylamino)pyrimidin-4(3H)-one:NADP+ 1'-oxidoreductase | H+ + NADPH + 2,5-Diamino-6-(5'-phosphoribosylamino)-4-pyrimidineone ⇌ NADP + 2,5-diamino-6-ribitylamino-4(3H)-pyrimidinone 5'-phosphate | cytosol | 1.1.1.302 | - | -
2,5-diamino-6-ribitylamino-4(3H)-pyrimidinone 5'-phosphate deaminase | H2O + H+ + 2,5-diamino-6-ribitylamino-4(3H)-pyrimidinone 5'-phosphate → NH3 + 5-Amino-6--5-phosphoribitylaminouracil | cytosol | 3.5.4.26 | MAHDIM_06020 | -
D-ribulose 5-phosphate formate-lyase (L-3,4-dihydroxybutan-2-one 4-phosphate-forming) | D-Ribulose5-phosphate → H+ + Formate + 3-4-dihydroxy-2-butanone4-phosphate | cytosol | 4.1.99.12 | MAHDIM_06030 | -
5-amino-6-(D-ribitylamino)uracil butanedionetransferase | 4--1-D-Ribitylamino-5-aminouracil + 3-4-dihydroxy-2-butanone4-phosphate ⇌ 2 H2O + Phosphate + H+ + 6-7-Dimethyl-8--1-D-ribityllumazine | cytosol | 2.5.1.78 | MAHDIM_06035 | -
6,7-Dimethyl-8-(1-D-ribityl)lumazine:6,7-dimethyl-8-(1-D-ribityl)lumazine 2,3-butanediyltransferase | H+ + 2 6-7-Dimethyl-8--1-D-ribityllumazine → Riboflavin + 4--1-D-Ribitylamino-5-aminouracil | cytosol | 2.5.1.9 | MAHDIM_06025 | -
ATP:riboflavin 5'-phosphotransferase | Riboflavin + ATP → H+ + ADP + FMN | cytosol | 2.7.1.26 | MAHDIM_06435 | -
ATP:FMN adenylyltransferase | ATP + FMN ⇌ PPi + FAD | cytosol | 2.7.7.2 | MAHDIM_06435 | -

Subsystem: flavin biosynthesis III (fungi)